B_coprocola (behzadk/ParaGEM): Methylglyoxal Metabolism
Organism: an organism or community that the file does not name
5 reactions and 6 genes.
The model file names no subsystems; reactions are grouped by the subsystem or pathway that their identifiers have in BiGG, VMH, KEGG or MetaCyc, so a group may be only a fragment of its pathway.

- H+ + D-Lactaldehyde + NADH <-> (R)-Propane-1,2-diol + NAD+ in the cytosol. Lacaldehyde reductase (R-propane-1,2-diol forming) (EC 1.1.1.77), encoded by EDU99810_1.
- Dihydroxyacetone phosphate -> Methylglyoxal + Phosphate in the cytosol. Methylglyoxal synthase (EC 4.2.3.3), encoded by EDV00832_1 (can also be spontaneous).
- H+ + Methylglyoxal + NADPH -> Acetol + NADP+ in the cytosol. Aldose reductase (methylglyoxal) (EC 1.1.1.-), encoded by EDV00031_1 or EDV01539_1.
- Reduced glutathione + Methylglyoxal -> (R)-S-Lactoylglutathione in the cytosol. Lactoylglutathione lyase (EC 4.4.1.5), encoded by EDV00194_1.
- H2O + (R)-S-Lactoylglutathione -> Reduced glutathione + H+ + D-Lactate in the cytosol. Hydroxyacylglutathione hydrolase (EC 3.1.2.6), encoded by EDV00175_1.